One subsystem of Morganella_morganii_subsp_morganii_KT (opencobra/cobratoolbox), a genome-scale metabolic model of Morganella morganii: 3 reactions and 3 genes.

1. beta-glucoside kinase, cellobiose kinase
   ATP + cellobiose → H+ + ADP + 6-Phospho-beta-D-glucosyl-(1,4)-D-glucose  (cytosol)
   Genes: g.24411.CDS.2638

2. UDPglucose pyrophosphohydrolase, EC 3.6.1.45, 3.6.1.8, 3.6.1.9
   H2O + UDPglucose → 2 H+ + UMP + D-Glucose 1-phosphate  (cytosol)
   Genes: g.24411.CDS.1310

3. 3 phospho D glyceroyl phosphate alpha D glucose 1 phosphate 6 phosphotransferase
   3 H+ + 3-Phospho-D-glyceroyl phosphate + D-Glucose 1-phosphate ⇌ 3-Phospho-D-glycerate + D-Glucose 1,6-bisphosphate  (cytosol)
   Genes: g.24411.CDS.1054

Subsystem: Starch and sucrose metabolism